One subsystem of Generated by homology with MetaCyc database (JunGeng/Microbiota-D3), a genome-scale metabolic model of Fusobacterium periodonticum: 3 reactions and 2 genes.

1. dephospho-CoA kinase, EC 2.7.1.24
   ATP + 3'-dephospho-CoA -> ADP + CoA + H+  (system)
   Genes: WP_008794458.1

2. phosphopantothenoylcysteine synthetase, EC 6.3.2.5
   (R)-4'-phosphopantothenate + CTP + L-cysteine -> CMP + diphosphate + H+ + (R)-4'-phosphopantothenoyl-L-cysteine  (system)
   Genes: WP_008793759.1

3. phosphopantothenoylcysteine decarboxylase;4'-phosphopantothenoylcysteine decarboxylase, EC 4.1.1.36
   H+ + (R)-4'-phosphopantothenoyl-L-cysteine -> CO2 + 4'-phosphopantetheine  (system)
   Genes: WP_008793759.1

Genes: WP_008794458.1, WP_008793759.1

Subsystem: coenzyme A biosynthesis I (prokaryotic)